Organism: Rattus norvegicus
Category: Metabolic

## Description
A triglyceride (TG, triacylglycerol, TAG, or triacylglyceride) is an ester derived from glycerol and three fatty acids. Triglycerides are the main constituents of body fat in humans and other animals, as well as vegetable fat. They are also present in the blood to enable the bidirectional transference of adipose fat and blood glucose from the liver, and are a major component of human skin oils (Wikipedia). De novo biosynthesis of triglycerides is also known as the phosphatidic acid pathway, and it is mainly associated with the liver and adipose tissue. All membrane-localized enzymes are coloured dark green in the image. First, dihydroxyacetone phosphate (or glycerone phosphate) from glycolysis is used by the cytosolic enzyme glycerol-3-phosphate dehydrogenase [NAD(+)] to synthesize sn-glycerol 3-phosphate. Second, the mitochondrial outer membrane enzyme glycerol-3-phosphate acyltransferase esterifies an acyl-group to the sn-1 position of sn-glycerol 3-phosphate to form 1-acyl-sn-glycerol 3-phosphate (lysophosphatidic acid or LPA). The next three steps are localized to the endoplasmic reticulum membrane. The enzyme 1-acyl-sn-glycerol-3-phosphate acyltransferase converts LPA into phosphatidic acid (1,2-diacyl-sn-glycerol 3-phosphate) by esterifying an acyl-group to the sn-2 position of the glycerol backbone. Next, magnesium-dependent phosphatidate phosphatase catalyzes the conversion of phosphatidic acid into diacylglycerol. Last, the enzyme diacylglycerol O-acyltransferase synthesizes triacylglycerol from diacylglycerol and a fatty acyl-CoA.

## Reactions and transport
1. NADH + Dihydroxyacetone phosphate + Hydrogen Ion => NAD + Glycerol 3-phosphate; catalyst: Glycerol-3-phosphate dehydrogenase [NAD(+)], cytoplasmic (Gpd1l)
2. Dihomo-gamma-Linolenoyl-CoA + Glycerol 3-phosphate => Coenzyme A + LPA(20:3(8Z,11Z,14Z)/0:0); catalyst: Glycerol-3-phosphate acyltransferase 2, mitochondrial (Gpat2)
3. Transport: LPA(20:3(8Z,11Z,14Z)/0:0) [Mitochondrial Outer Membrane] => LPA(20:3(8Z,11Z,14Z)/0:0) [Endoplasmic Reticulum Membrane]
4. LPA(20:3(8Z,11Z,14Z)/0:0) + Erucoyl-CoA => Coenzyme A + PA(20:3(8Z,11Z,14Z)/22:1(13Z)); catalyst: 1-acylglycerol-3-phosphate O-acyltransferase 1
5. Water + PA(20:3(8Z,11Z,14Z)/22:1(13Z)) => DG(20:3(8Z,11Z,14Z)/22:1(13Z)/0:0) + Phosphate; catalyst: Lipin 2
6. DG(20:3(8Z,11Z,14Z)/22:1(13Z)/0:0) + Adrenoyl-CoA => Coenzyme A + TG(20:3(8Z,11Z,14Z)/22:1(13Z)/22:4(7Z,10Z,13Z,16Z)); catalyst: Diacylglycerol O-acyltransferase (Dgat1)

## Linked pathways
Glycolysis via Dihydroxyacetone phosphate

## Proteins
Glycerol-3-phosphate dehydrogenase [NAD(+)] (Gpd1l, D3ZAP9); Glycerol-3-phosphate acyltransferase 2, mitochondrial (Gpat2, D3ZI76); 1-acylglycerol-3-phosphate O-acyltransferase 1; Lipin 2; Diacylglycerol O-acyltransferase 1 (Dgat1, Q9ERM3)

## Metabolites
Adrenoyl-CoA; Coenzyme A; DG(20:3(8Z,11Z,14Z)/22:1(13Z)/0:0); Dihomo-gamma-Linolenoyl-CoA; Dihydroxyacetone phosphate; Erucoyl-CoA; Glycerol 3-phosphate; Hydrogen Ion; LPA(20:3(8Z,11Z,14Z)/0:0); NAD; NADH; PA(20:3(8Z,11Z,14Z)/22:1(13Z)); Phosphate; TG(20:3(8Z,11Z,14Z)/22:1(13Z)/22:4(7Z,10Z,13Z,16Z)); Water

Pathway: De Novo Triacylglycerol Biosynthesis TG(20:3(8Z,11Z,14Z)/22:1(13Z)/22:4(7Z,10Z,13Z,16Z)) (SMP0092027, PW093048)